workspaceFinalTests12thSep (franciscozorrilla/Chalmers-iGEM2018): Acylglycerides metabolism
Organism: an organism or community that the file does not name
21 reactions and 39 genes.

reaction | equation | compartment | EC | gene rule | PMID
HMR_0001 | chylomicron → chylomicron remnant + 77243 TAG-chylomicron pool | system | 3.1.1.34, 3.1.1.23 | MGLL or ABHD12 or SDC1 or HSPG2 or ABHD6 or LPL or ENSG00000182851 | -
Lipoprotein Lipase | H2O + TAG-chylomicron pool → 1,2-diacylglycerol-chylomicron pool + fatty acid-chylomicron pool | system | 3.1.1.34 | LPL | -
Triacylglycerol Lipase | 1,2-diacylglycerol-chylomicron pool + H2O → 1-acylglycerol-chylomicron pool + fatty acid-chylomicron pool | system | 3.1.1.3 | PNPLA4 or LIPE or PNPLA3 or LIPG or AADAC or DAGLA or DAGLB or ENSG00000165862 or LIPC or CEL or PNLIP or PNPLA2 or LIPF or PNLIPRP1 or PNLIPRP3 | -
HMR_0005 | 1-acylglycerol-chylomicron pool + H2O → fatty acid-LD-TG1 pool + glycerol | system | 3.1.1.23 | MGLL or ABHD12 or ABHD6 | -
HMR_0449 | FAD + sn-glycerol-3-phosphate → DHAP + FADH2 | system | 1.1.5.3 | GPD2 | -
HMR_7588 | acyl-CoA-LD-TG2 pool + DHAP → acylglycerone-phosphate + CoA | system | 2.3.1.42 | GNPAT | -
HMR_0668 | 1,2-diacylglycerol-LD-PI pool + H2O → 1-acylglycerol-LD-PI pool + fatty acid-LD-PI pool | system | 3.1.1.3 | PNPLA4 or LIPE or PNPLA3 or LIPG or AADAC or DAGLA or DAGLB or ENSG00000165862 or LIPC or CEL or PNLIP or PNPLA2 or LIPF or PNLIPRP1 or PNLIPRP3 | -
HMR_0683 | 1-acylglycerol-LD-PI pool + H2O → fatty acid-LD-PI pool + glycerol | system | 3.1.1.23 | MGLL or ABHD12 or ABHD6 | -
HMR_0669 | 1,2-diacylglycerol-LD-PC pool + H2O → 1-acylglycerol-LD-PC pool + fatty acid-LD-PC pool | system | 3.1.1.3 | PNPLA4 or LIPE or PNPLA3 or LIPG or AADAC or DAGLA or DAGLB or ENSG00000165862 or LIPC or CEL or PNLIP or PNPLA2 or LIPF or PNLIPRP1 or PNLIPRP3 | -
HMR_0680 | 1-acylglycerol-LD-PC pool + H2O → fatty acid-LD-PC pool + glycerol | system | 3.1.1.23 | MGLL or ABHD12 or ABHD6 | -
HMR_0670 | 1,2-diacylglycerol-LD-PE pool + H2O → 1-acylglycerol-LD-PE pool + fatty acid-LD-PE pool | system | 3.1.1.3 | PNPLA4 or LIPE or PNPLA3 or LIPG or AADAC or DAGLA or DAGLB or ENSG00000165862 or LIPC or CEL or PNLIP or PNPLA2 or LIPF or PNLIPRP1 or PNLIPRP3 | -
HMR_0681 | 1-acylglycerol-LD-PE pool + H2O → fatty acid-LD-PE pool + glycerol | system | 3.1.1.23 | MGLL or ABHD12 or ABHD6 | -
HMR_0671 | 1,2-diacylglycerol-LD-PS pool + H2O → 1-acylglycerol-LD-PS pool + fatty acid-LD-PS pool | system | 3.1.1.3 | PNPLA4 or LIPE or PNPLA3 or LIPG or AADAC or DAGLA or DAGLB or ENSG00000165862 or LIPC or CEL or PNLIP or PNPLA2 or LIPF or PNLIPRP1 or PNLIPRP3 | -
HMR_0682 | 1-acylglycerol-LD-PS pool + H2O → fatty acid-LD-PS pool + glycerol | system | 3.1.1.23 | MGLL or ABHD12 or ABHD6 | -
Triacylglycerol Lipase | 1,2-diacylglycerol-LD-SM pool + H2O → 1-acylglycerol-LD-SM pool + fatty acid-LD-SM pool | system | 3.1.1.3 | PNPLA4 or LIPE or PNPLA3 or LIPG or AADAC or DAGLA or DAGLB or ENSG00000165862 or LIPC or CEL or PNLIP or PNPLA2 or LIPF or PNLIPRP1 or PNLIPRP3 | -
HMR_0684 | 1-acylglycerol-LD-SM pool + H2O → fatty acid-LD-SM pool + glycerol | system | 3.1.1.23 | MGLL or ABHD12 or ABHD6 | -
HMR_0604 | 1,2-diacylglycerol-LD-TAG pool + ATP → ADP + phosphatidate-LD-TAG pool | system | 2.7.1.107 | DGKG or DGKA or DGKD or DGKH or DGKB or DGKQ or DGKZ or DGKE or DGKI or ENSG00000204466 | -
HMR_0605 | 1,2-diacylglycerol-LD-TAG pool + acyl-CoA-LD-TG3 pool → CoA + TAG-LD pool | system | 2.3.1.20, 2.3.1.22 | DGAT2 or MOGAT3 or MOGAT1 or MOGAT2 or DGAT1 | -
HMR_0665 | H2O + TAG-LD pool → 1,2-diacylglycerol-LD-TAG pool + fatty acid-LD-TG3 pool | system | 3.1.1.3 | PNPLA4 or LIPE or PNPLA3 or LIPG or AADAC or DAGLA or DAGLB or ENSG00000165862 or LIPC or CEL or PNLIP or PNPLA2 or LIPF or PNLIPRP1 or PNLIPRP3 | -
HMR_0667 | 1,2-diacylglycerol-LD-TAG pool + H2O → 1-acylglycerol-LD-TG1 pool + fatty acid-LD-TG2 pool | system | 3.1.1.3 | PNPLA4 or LIPE or PNPLA3 or LIPG or AADAC or DAGLA or DAGLB or ENSG00000165862 or LIPC or CEL or PNLIP or PNPLA2 or LIPF or PNLIPRP1 or PNLIPRP3 | -
HMR_0679 | 1-acylglycerol-LD-TG1 pool + H2O → fatty acid-LD-TG1 pool + glycerol | system | 3.1.1.23 | MGLL or ABHD12 or ABHD6 | -

Genes: MGLL, ABHD12, SDC1, HSPG2, ABHD6, LPL, ENSG00000182851, PNPLA4, LIPE, PNPLA3, LIPG, AADAC, DAGLA, DAGLB, ENSG00000165862, LIPC, CEL, PNLIP, PNPLA2, LIPF, PNLIPRP1, PNLIPRP3, GPD2, DGKG, DGKA, DGKD, DGKH, DGKB, DGKQ, DGKZ, DGKE, DGKI, ENSG00000204466, DGAT2, MOGAT3, MOGAT1, MOGAT2, DGAT1, GNPAT